One subsystem of pro_ana (SBRG/MetPath), a genome-scale metabolic model of Escherichia coli str. K-12 substr. MG1655: 15 reactions and 10 genes.

1. Murein polymerizing transglycosylase
   2 Undecaprenyl-diphospho-N-acetylmuramoyl-(N-acetylglucosamine)-L-ala-D-glu-meso-2,6-diaminopimeloyl-D-ala-D-ala [cytosol] -> 2 H+ [cytosol] + 2 Undecaprenyl diphosphate [cytosol] + Two linked disacharide pentapeptide murein units (uncrosslinked, middle of chain) [periplasm]
   Genes: (mrcA [b3396] and murJ [b1069]) or (mrcB [b0149] and murJ [b1069]) or (murJ [b1069] and pbpC [b2519])

2. Murein crosslinking transpeptidase 1A:(A2pm->D-ala) (periplasm)
   Two linked disacharide pentapeptide murein units (uncrosslinked, middle of chain) -> D-Alanine + Two disacharide linked murein units, pentapeptide crosslinked tetrapeptide (A2pm->D-ala) (middle of chain)  (periplasm)
   Genes: ftsI [b0084] or mrdA [b0635] or mrcB [b0149] or mrcA [b3396]

3. Murein D,D-carboxypeptidase (murein5px4p) (periplasm), EC 3.4.16.4
   H2O + Two disacharide linked murein units, pentapeptide crosslinked tetrapeptide (A2pm->D-ala) (middle of chain) -> D-Alanine + Two disacharide linked murein units, tetrapeptide corsslinked tetrapeptide (A2pm->D-ala) (middle of chain)  (periplasm)
   Genes: dacA [b0632] or dacB [b3182] or dacC [b0839] or dacD [b2010]

4. Murein L,D-carboxypeptidase (murein5px4p) (periplasm), EC 3.4.17.13
   H2O + Two disacharide linked murein units, pentapeptide crosslinked tetrapeptide (A2pm->D-ala) (middle of chain) -> D-Alanyl-D-alanine + Two disacharide linked murein units, tripeptide crosslinked tetrapeptide (A2pm->D-ala) (middle of chain)  (periplasm)

5. Murein crosslinking transpeptidase 1B:(A2pm->A2pm) (periplasm)
   Two linked disacharide pentapeptide murein units (uncrosslinked, middle of chain) -> D-Alanyl-D-alanine + Two disacharide linked murein units, pentapeptide corsslinked tripeptide (A2pm->A2pm) (middle of chain)  (periplasm)
   Genes: mrcB [b0149] or mrcA [b3396]

6. Murein L,D-carboxypeptidase (murein5px3p) (periplasm), EC 3.4.17.13
   H2O + Two disacharide linked murein units, pentapeptide corsslinked tripeptide (A2pm->A2pm) (middle of chain) -> D-Alanyl-D-alanine + Two disacharide linked murein units, tripeptide crosslinked tripeptide (A2pm->A2pm) (middle of chain)  (periplasm)

7. Murein D,D-carboxypeptidase (murein5p5p) (periplasm), EC 3.4.16.4
   H2O + Two linked disacharide pentapeptide murein units (uncrosslinked, middle of chain) -> D-Alanine + Two linked disacharide pentapeptide and tetrapeptide murein units (uncrosslinked, middle of chain)  (periplasm)
   Genes: dacA [b0632] or dacB [b3182] or dacC [b0839] or dacD [b2010]

8. Murein D,D-carboxypeptidase (murein5p4p) (periplasm), EC 3.4.16.4
   H2O + Two linked disacharide pentapeptide and tetrapeptide murein units (uncrosslinked, middle of chain) -> D-Alanine + Two linked disacharide tetrapeptide murein units (uncrosslinked, middle of chain)  (periplasm)
   Genes: dacA [b0632] or dacB [b3182] or dacC [b0839] or dacD [b2010]

9. Murein L,D-carboxypeptidase (murein4p4p) (periplasm), EC 3.4.17.13
   H2O + Two linked disacharide tetrapeptide murein units (uncrosslinked, middle of chain) -> D-Alanine + Two linked disacharide tetrapeptide and tripeptide murein units (uncrosslinked, middle of chain)  (periplasm)

10. Murein L,D-carboxypeptidase (murein4p3p) (periplasm), EC 3.4.17.13
   H2O + Two linked disacharide tetrapeptide and tripeptide murein units (uncrosslinked, middle of chain) -> D-Alanine + Two linked disacharide tripeptide murein units (uncrosslinked, middle of chain)  (periplasm)

11. Murein L,D-carboxypeptidase (murein5p5p) (periplasm), EC 3.4.17.13
   H2O + Two linked disacharide pentapeptide murein units (uncrosslinked, middle of chain) -> D-Alanyl-D-alanine + Two linked disacharide pentapeptide and tripeptide murein units (uncrosslinked, middle of chain)  (periplasm)

12. Murein D,D-carboxypeptidase (murein5p3p) (periplasm), EC 3.4.16.4
   H2O + Two linked disacharide pentapeptide and tripeptide murein units (uncrosslinked, middle of chain) -> D-Alanine + Two linked disacharide tetrapeptide and tripeptide murein units (uncrosslinked, middle of chain)  (periplasm)
   Genes: dacA [b0632] or dacB [b3182] or dacC [b0839] or dacD [b2010]

13. Murein polymerizing transglycosylase 2 (three linked units)
   Undecaprenyl-diphospho-N-acetylmuramoyl-(N-acetylglucosamine)-L-ala-D-glu-meso-2,6-diaminopimeloyl-D-ala-D-ala [cytosol] + Two linked disacharide pentapeptide murein units (uncrosslinked, middle of chain) [periplasm] -> H+ [cytosol] + Undecaprenyl diphosphate [cytosol] + Three linked disacharide pentapeptide murein units (uncrosslinked, middle of chain) [periplasm]
   Genes: (mrcA [b3396] and murJ [b1069]) or (mrcB [b0149] and murJ [b1069]) or (murJ [b1069] and pbpC [b2519])

14. Murein crosslinking transpeptidase 1A:(A2pm->D-ala) (periplasm)
   Three linked disacharide pentapeptide murein units (uncrosslinked, middle of chain) -> 2 D-Alanine + Three disacharide linked murein units (pentapeptide crosslinked tetrapeptide (A2pm->D-ala) tetrapeptide corsslinked tetrapeptide (A2pm->D-ala)) (middle of chain)  (periplasm)
   Genes: ftsI [b0084] or mrdA [b0635] or mrcA [b3396] or mrcB [b0149]

15. Murein D,D-carboxypeptidase (murein5px4px4p) (periplasm), EC 3.4.16.4
   H2O + Three disacharide linked murein units (pentapeptide crosslinked tetrapeptide (A2pm->D-ala) tetrapeptide corsslinked tetrapeptide (A2pm->D-ala)) (middle of chain) -> D-Alanine + Three disacharide linked murein units (tetrapeptide crosslinked tetrapeptide (A2pm->D-ala) & tetrapeptide corsslinked tetrapeptide (A2pm->D-ala)) (middle of chain)  (periplasm)
   Genes: dacA [b0632] or dacB [b3182] or dacC [b0839] or dacD [b2010]

Genes: ftsI, mrdA, mrcB, mrcA, dacA, dacB, dacC, dacD, murJ, pbpC

Subsystem: Murein Biosynthesis